Microcystis_aeruginosa_TAIHU98_net_KBase_model (jackmeersman/ComputationalBiologyResearch): Valine, leucine and isoleucine degradation
Organism: Microcystis aeruginosa TAIHU98
5 reactions and 3 genes.
The model file names no subsystems; reactions are grouped by the subsystem or pathway that their identifiers have in BiGG, VMH, KEGG or MetaCyc, so a group may be only a fragment of its pathway.

- 2-Oxoglutarate + L-Isoleucine ⇌ L-Glutamate + 3MOP in the cytosol_0. L-Isoleucine:2-oxoglutarate aminotransferase (EC 2.6.1.42), encoded by kb|g.24499.CDS.1905.
- 2-Oxoglutarate + L-Valine ⇌ L-Glutamate + 3-Methyl-2-oxobutanoate in the cytosol_0. L-Valine:2-oxoglutarate aminotransferase (EC 2.6.1.42, 2.6.1.6), encoded by kb|g.24499.CDS.1905.
- 2-Oxoglutarate + L-Leucine ⇌ L-Glutamate + 4MOP in the cytosol_0. L-Leucine:2-oxoglutarate aminotransferase (EC 2.6.1.42, 2.6.1.6, 2.6.1.67), encoded by kb|g.24499.CDS.1905.
- L-Leucine ⇌ L-beta-Leucine in the cytosol_0. (2S)-alpha-Leucine 2,3-aminomutase (EC 5.4.3.7), encoded by kb|g.24499.CDS.5154.
- Acetyl-CoA + Propionyl-CoA ⇌ CoA + 2-Methylacetoacetyl-CoA in the cytosol_0. acetyl CoA propanoyl CoA 2 C acetyltransferase (EC 2.3.1.16, 2.3.1.9), encoded by kb|g.24499.CDS.3030.

Genes: kb|g.24499.CDS.1905, kb|g.24499.CDS.5154, kb|g.24499.CDS.3030